AGORA2 Streptococcus pneumoniae GA17328: Terpenoid backbone biosynthesis
Organism: Streptococcus pneumoniae GA17328
9 reactions and 1 gene.

- Glyceraldehyde 3-phosphate + proton + Pyruvate → Carbon dioxide + 1-deoxy-D-xylulose 5-phosphate in the cytosol. 1-deoxy-D-xylulose 5-phosphate synthase (EC 4.1.3.37), no gene assigned.
- 1-deoxy-D-xylulose 5-phosphate + proton + Nicotinamide adenine dinucleotide phosphate - reduced → 2-C-methyl-D-erythritol 4-phosphate + Nicotinamide adenine dinucleotide phosphate in the cytosol. 1-deoxy-D-xylulose reductoisomerase (EC 1.1.1.267), no gene assigned.
- 2-C-methyl-D-erythritol 4-phosphate + CTP + proton → 4-(cytidine 5-diphospho)-2-C-methyl-D-erythritol + Diphosphate in the cytosol. 2-C-methyl-D-erythritol 4-phosphate cytidylyltransferase (EC 2.7.7.60), encoded by SPAR49_RS09945.
- 4-(cytidine 5-diphospho)-2-C-methyl-D-erythritol + ATP → 2-phospho-4-(cytidine 5-diphospho)-2-C-methyl-D-erythritol + ADP + proton in the cytosol. 4-(cytidine 5-diphospho)-2-C-methyl-D-erythritol kinase (EC 2.7.1.148), no gene assigned.
- 2-phospho-4-(cytidine 5-diphospho)-2-C-methyl-D-erythritol → 2-C-methyl-D-erythritol 2,4-cyclodiphosphate + CMP in the cytosol. 2-C-methyl-D-erythritol 2,4-cyclodiphosphate synthase (EC 4.6.1.12), no gene assigned.
- 2-C-methyl-D-erythritol 2,4-cyclodiphosphate + Nicotinamide adenine dinucleotide - reduced → 1-hydroxy-2-methyl-2-(E)-butenyl 4-diphosphate + Water + Nicotinamide adenine dinucleotide in the cytosol. 2C-methyl-D-erythritol 2,4 cyclodiphosphate dehydratase (EC 1.17.7.1), no gene assigned.
- 1-hydroxy-2-methyl-2-(E)-butenyl 4-diphosphate + proton + Nicotinamide adenine dinucleotide - reduced → Dimethylallyl diphosphate + Water + Nicotinamide adenine dinucleotide in the cytosol. 1-hydroxy-2-methyl-2-(E)-butenyl 4-diphosphate reductase (dmpp) (EC 1.17.1.2), no gene assigned.
- Farnesyl diphosphate + 4 Isopentenyl diphosphate → all-trans-Heptaprenyl diphosphate + 4 Diphosphate in the cytosol. prenyl transferase (EC 2.5.1.30), no gene assigned.
- all-trans-Heptaprenyl diphosphate + Isopentenyl diphosphate → all-trans-Octaprenyl diphosphate + Diphosphate in the cytosol. all-trans-Heptaprenyltransferase (EC 2.5.1.90), no gene assigned.